Glycolysis / Gluconeogenesis in Latilactobacillus sakei
Subsystem of Lactobacillus sakei strain FAM18311 (Tjmoutinho/Lactobacillus), a genome-scale metabolic model of Latilactobacillus sakei. It holds 21 reactions and 28 genes.
The model file names no subsystems; reactions are grouped by the subsystem or pathway that their identifiers have in BiGG, VMH, KEGG or MetaCyc, so a group may be only a fragment of its pathway.

1. ITP:oxaloacetate carboxy-lyase (adding ITP; phosphoenolpyruvate-forming) (rxn00519_c), EC 4.1.1.32
   Oxaloacetate + ITP <=> CO2 + Phosphoenolpyruvate + IDP  (cytosol)
   Genes: 1599__SBML_DOT8SBML_DOT__peg_._677

2. ATP:pyruvate 2-O-phosphotransferase (rxn00148_c), EC 2.7.1.40
   ATP + Pyruvate <=> ADP + Phosphoenolpyruvate + H+  (cytosol)
   Genes: 1599__SBML_DOT8SBML_DOT__peg_._1026

3. 2-phospho-D-glycerate hydro-lyase (phosphoenolpyruvate-forming) (rxn00459_c), EC 4.2.1.11
   2-Phospho-D-glycerate <=> H2O + Phosphoenolpyruvate  (cytosol)
   Genes: 1599__SBML_DOT8SBML_DOT__peg_._594

4. Salicin 6-phosphate glucohydrolase (rxn03482_c), EC 3.2.1.86
   H2O + Salicin-6P => beta-D-Glucose 6-phosphate + Saligenin  (cytosol)
   Genes: (1599__SBML_DOT8SBML_DOT__peg_._1177 or 1599__SBML_DOT8SBML_DOT__peg_._1178 or 1599__SBML_DOT8SBML_DOT__peg_._1608 or 1599__SBML_DOT8SBML_DOT__peg_._182) or (1599__SBML_DOT8SBML_DOT__peg_._1177 or 1599__SBML_DOT8SBML_DOT__peg_._1178 or 1599__SBML_DOT8SBML_DOT__peg_._1608 or 1599__SBML_DOT8SBML_DOT__peg_._182)

5. beta-D-Glucose 6-phosphate ketol-isomerase (rxn02380_c), EC 5.3.1.9
   beta-D-Glucose 6-phosphate <=> D-fructose-6-phosphate  (cytosol)
   Genes: 1599__SBML_DOT8SBML_DOT__peg_._1189 or 1599__SBML_DOT8SBML_DOT__peg_._2083

6. ATP:beta-D-glucose 6-phosphotransferase (rxn01169_c), EC 2.7.1.1, 2.7.1.2
   ATP + beta-D-Glucose <=> ADP + H+ + beta-D-Glucose 6-phosphate  (cytosol)
   Genes: 1599__SBML_DOT8SBML_DOT__peg_._1398

7. alpha-D-Glucose 6-phosphate ketol-isomerase (rxn01977_c), EC 5.1.3.15, 5.3.1.9
   D-glucose-6-phosphate <=> beta-D-Glucose 6-phosphate  (cytosol)
   Genes: 1599__SBML_DOT8SBML_DOT__peg_._1189 or 1599__SBML_DOT8SBML_DOT__peg_._2083

8. D-Glyceraldehyde-3-phosphate:NAD+ oxidoreductase(phosphorylating) (rxn00781_c), EC 1.2.1.12, 1.2.1.59
   NAD + Phosphate + Glyceraldehyde3-phosphate <=> NADH + H+ + 1,3-Bisphospho-D-glycerate  (cytosol)
   Genes: 1599__SBML_DOT8SBML_DOT__peg_._591

9. ATP:3-phospho-D-glycerate 1-phosphotransferase (rxn01100_c), EC 2.7.2.3
   ATP + 3-Phosphoglycerate <=> ADP + 1,3-Bisphospho-D-glycerate  (cytosol)
   Genes: 1599__SBML_DOT8SBML_DOT__peg_._592

10. 3-phospho-D-glycerate 1,2-phosphomutase (rxn01216_c), EC 5.4.2.1, 5.4.2.4
   H+ + 1,3-Bisphospho-D-glycerate <=> DPG  (cytosol)
   Genes: 1599__SBML_DOT8SBML_DOT__peg_._519

11. GTP:oxaloacetate carboxy-lyase (adding GTP;phosphoenolpyruvate-forming) (rxn00305_c), EC 4.1.1.32
   Oxaloacetate + GTP => CO2 + GDP + Phosphoenolpyruvate  (cytosol)
   Genes: 1599__SBML_DOT8SBML_DOT__peg_._677

12. (S)-Lactate:NAD+ oxidoreductase (rxn00499_c), EC 1.1.1.27
   NAD + L-Lactate <=> NADH + Pyruvate + H+  (cytosol)
   Genes: (1599__SBML_DOT8SBML_DOT__peg_._1688 or 1599__SBML_DOT8SBML_DOT__peg_._446) or (1599__SBML_DOT8SBML_DOT__peg_._1688 or 1599__SBML_DOT8SBML_DOT__peg_._446)

13. pyruvate:thiamin diphosphate acetaldehydetransferase (decarboxylating) (rxn00011_c), EC 1.2.4.1, 2.2.1.6, 4.1.1.1
   Pyruvate + TPP + H+ => CO2 + 2-Hydroxyethyl-ThPP  (cytosol)
   Genes: 1599__SBML_DOT8SBML_DOT__peg_._974 or (1599__SBML_DOT8SBML_DOT__peg_._1080 and 1599__SBML_DOT8SBML_DOT__peg_._1081)

14. 2-(alpha-Hydroxyethyl)thiamine diphosphate:lipoamide (rxn02342_c), EC 1.2.4.1
   Lipoamide + 2-Hydroxyethyl-ThPP <=> TPP + S-Acetyldihydrolipoamide  (cytosol)
   Genes: 1599__SBML_DOT8SBML_DOT__peg_._1080 and 1599__SBML_DOT8SBML_DOT__peg_._1081

15. acetyl-CoA:enzyme N6-(dihydrolipoyl)lysine S-acetyltransferase (rxn01871_c), EC 2.3.1.12
   Acetyl-CoA + Dihydrolipoamide <=> CoA + S-Acetyldihydrolipoamide  (cytosol)
   Genes: 1599__SBML_DOT8SBML_DOT__peg_._1079

16. D-glyceraldehyde-3-phosphate aldose-ketose-isomerase (rxn00747_c), EC 5.3.1.1
   Glyceraldehyde3-phosphate <=> Glycerone-phosphate  (cytosol)
   Genes: 1599__SBML_DOT8SBML_DOT__peg_._593

17. D-Glucose-1-phosphate:D-glucose-1-phosphate 6-phosphotransferase (rxn00705_c), EC 2.7.1.41
   2 H+ + 2 Glucose-1-phosphate <=> D-Glucose + alpha-D-glucose-1,6-biphosphate  (cytosol)
   Genes: 1599__SBML_DOT8SBML_DOT__peg_._292

18. D-glucose 1-epimerase (rxn01171_c), EC 5.1.3.3
   D-Glucose <=> beta-D-Glucose  (cytosol)
   Genes: 1599__SBML_DOT8SBML_DOT__peg_._755

19. Arbutin 6-phosphate glucohydrolase (rxn03481_c), EC 3.2.1.86
   H2O + Arbutin-6P => Quinol + beta-D-Glucose 6-phosphate  (cytosol)
   Genes: (1599__SBML_DOT8SBML_DOT__peg_._1177 or 1599__SBML_DOT8SBML_DOT__peg_._1178 or 1599__SBML_DOT8SBML_DOT__peg_._1608 or 1599__SBML_DOT8SBML_DOT__peg_._182) or (1599__SBML_DOT8SBML_DOT__peg_._1177 or 1599__SBML_DOT8SBML_DOT__peg_._1178 or 1599__SBML_DOT8SBML_DOT__peg_._1608 or 1599__SBML_DOT8SBML_DOT__peg_._182)

20. 2-Phospho-D-glycerate 2,3-phosphomutase (rxn01106_c), EC 5.4.2.1, 5.4.2.11, 5.4.2.12
   2-Phospho-D-glycerate <=> 3-Phosphoglycerate  (cytosol)
   Genes: 1599__SBML_DOT8SBML_DOT__peg_._206 or 1599__SBML_DOT8SBML_DOT__peg_._97

21. Ethanol:NAD+ oxidoreductase (rxn00543_c), EC 1.1.1.1, 1.1.1.71
   NAD + Ethanol <=> NADH + H+ + Acetaldehyde  (cytosol)
   Genes: (1599__SBML_DOT8SBML_DOT__peg_._1785 or 1599__SBML_DOT8SBML_DOT__peg_._378 or 1599__SBML_DOT8SBML_DOT__peg_._542 or 1599__SBML_DOT8SBML_DOT__peg_._915) or (1599__SBML_DOT8SBML_DOT__peg_._1785 or 1599__SBML_DOT8SBML_DOT__peg_._378 or 1599__SBML_DOT8SBML_DOT__peg_._542 or 1599__SBML_DOT8SBML_DOT__peg_._915)